One subsystem of Pseudomonas_putida_KT2440_SEED_model (yw595/SEED), a genome-scale metabolic model of Pseudomonas putida KT2440: 16 reactions and 16 genes.
The model file names no subsystems; reactions are grouped by the subsystem or pathway that their identifiers have in BiGG, VMH, KEGG or MetaCyc, so a group may be only a fragment of its pathway.

reaction | equation | compartment | EC | gene rule | PMID
ATP:2-dehydro-D-gluconate 6-phosphate | ATP + 2-Dehydro-D-gluconate <=> ADP + 6-Phospho-2-dehydro-D-gluconate | cytosol | 2.7.1.13 | peg.3348 | -
6-phospho-D-gluconate:NADP+ 2-oxidoreductase | NADP + 6-Phospho-D-gluconate <=> NADPH + H+ + 6-Phospho-2-dehydro-D-gluconate | cytosol | 1.1.1.43 | peg.3346 | -
beta-D-Glucose-6-phosphate:NADP+ 1-oxoreductase | NADP + beta-D-Glucose 6-phosphate <=> NADPH + H+ + 6-phospho-D-glucono-1-5-lactone | cytosol | 1.1.1.49 | peg.1013 | -
6-Phospho-D-glucono-1,5-lactone lactonohydrolase | H2O + 6-phospho-D-glucono-1-5-lactone <=> H+ + 6-Phospho-D-gluconate | cytosol | 3.1.1.31 | peg.1014 | -
6-Phospho-D-gluconate hydro-lyase | 6-Phospho-D-gluconate => H2O + 2-Keto-3-deoxy-6-phosphogluconate | cytosol | 4.2.1.12 | peg.1001 | -
2-dehydro-3-deoxy-D-gluconate-6-phosphate | 2-Keto-3-deoxy-6-phosphogluconate <=> Pyruvate + Glyceraldehyde3-phosphate | cytosol | 4.1.2.-, 4.1.2.14 | peg.1015 | -
Sedoheptulose-7-phosphate:D-glyceraldehyde-3-phosphate | Glyceraldehyde3-phosphate + Sedoheptulose7-phosphate <=> D-fructose-6-phosphate + D-Erythrose4-phosphate | cytosol | 2.2.1.2 | peg.2147 | -
Sedoheptulose-7-phosphate:D-glyceraldehyde-3-phosphate | Glyceraldehyde3-phosphate + Sedoheptulose7-phosphate <=> ribose-5-phosphate + D-Xylulose5-phosphate | cytosol | 2.2.1.1 | peg.4898 | -
D-Ribose-5-phosphate ketol-isomerase | ribose-5-phosphate <=> D-Ribulose5-phosphate | cytosol | 5.3.1.6 | peg.5081 | -
D-Ribulose-5-phosphate 3-epimerase | D-Ribulose5-phosphate <=> D-Xylulose5-phosphate | cytosol | 5.1.3.1 | peg.411 | -
D-Ribose 1,5-phosphomutase | Ribose 1-phosphate <=> ribose-5-phosphate | cytosol | 5.4.2.7 | peg.1763 | -
ATP:D-ribose-5-phosphate pyrophosphotransferase | ATP + ribose-5-phosphate <=> AMP + PRPP | cytosol | 2.7.6.1 | peg.713 | -
ATP:ribose-1,5-bisphosphate phosphotransferase | ATP + Ribose 1,5-bisphosphate <=> ADP + PRPP | cytosol | 2.7.4.23 | peg.4410 | -
ATP:D-ribose 5-phosphotransferase | ATP + D-Ribose <=> ADP + ribose-5-phosphate | cytosol | 2.7.1.15 | peg.2436 | -
ATP:D-Gluconate 6-phosphotransferase | ATP + GLCN <=> ADP + 6-Phospho-D-gluconate | cytosol | 2.7.1.12 | peg.3384 | -
6-Phospho-D-gluconate:NADP+ 2-oxidoreductase (decarboxylating) | NADP + 6-Phospho-D-gluconate => NADPH + CO2 + D-Ribulose5-phosphate | cytosol | 1.1.1.351, 1.1.1.44 | peg.3999 | -

Subsystem: Pentose phosphate pathway